A KEGG organism pathway
Organism: Helicobacter pylori Puno135 (Prokaryotes > Bacteria > Campylobacterota > Helicobacter)
The steps and any description are KEGG's general ones. This genome's genes are matched to them by orthology.

Genes
* HPPN135_02885: endonuclease III [K10773; EC 3.2.2.-, 4.2.99.18]
* HPPN135_06895: uracil-DNA glycosylase [K03648; EC 3.2.2.27]
* HPPN135_00710: DNA glycosylase MutY [K03575; EC 3.2.2.31]
* HPPN135_03210: hypothetical protein [K21929; EC 3.2.2.27]
* HPPN135_07700: exodeoxyribonuclease III [K01142; EC 3.1.11.2]
* HPPN135_01770: single-stranded-DNA-specific exonuclease [K07462; EC 3.1.-.-]
* ligA (HPPN135_03035): NAD-dependent DNA ligase LigA [K01972; EC 6.5.1.2]

This pathway is Base excision repair - Helicobacter pylori Puno135.
KEGG pathway heu03410
Class: Genetic Information Processing > Replication and repair

Base excision repair (BER) is the predominant DNA damage repair pathway for the processing of small base lesions, derived from oxidation and alkylation damages. BER is normally defined as DNA repair initiated by lesion-specific DNA glycosylases and completed by either of the two sub-pathways: short-patch BER where only one nucleotide is replaced and long-patch BER where 2-13 nucleotides are replaced. Each sub-pathway of BER relies on the formation of protein complexes that assemble at the site of the DNA lesion and facilitate repair in a coordinated fashion. This process of complex formation appears to provide an increase in specificity and efficiency to the BER pathway, thereby facilitating the maintenance of genome integrity by preventing the accumulation of highly toxic repair intermediates.
